Purine metabolism in Homo sapiens (part 1 of 3)
Subsystem of ecModel_batch (SysBioChalmers/EnzymeConstrained_humanModels), a genome-scale metabolic model of Homo sapiens. It holds 601 reactions and 136 genes.

reaction | equation | compartment | EC | gene rule | PMID
arm_HMR_3998: (arm) | ADP + H2O -> pmet_HMR_3998 | cytosol | - | ENTPD2 or ENTPD1 or ENTPD3 or CANT1 or ENTPD5 or ENTPD8 or ENTPD4 or ENTPD6 | -
HMR_3998No1: (No1) | pmet_HMR_3998 [cytosol] + 0.0028935 prot_Q9Y5L3 [extracellular] -> AMP [cytosol] + H+ [cytosol] + Pi [cytosol] | several | - | ENTPD2 | -
HMR_3998No2: (No2) | pmet_HMR_3998 [cytosol] + 3.5935e-06 prot_P49961 [extracellular] -> AMP [cytosol] + H+ [cytosol] + Pi [cytosol] | several | - | ENTPD1 | -
HMR_3998No3: (No3) | pmet_HMR_3998 [cytosol] + 3.5935e-06 prot_O75355 [extracellular] -> AMP [cytosol] + H+ [cytosol] + Pi [cytosol] | several | - | ENTPD3 | -
HMR_3998No4: (No4) | pmet_HMR_3998 [cytosol] + 1.1671e-06 prot_Q8WVQ1 [extracellular] -> AMP [cytosol] + H+ [cytosol] + Pi [cytosol] | several | - | CANT1 | -
HMR_3998No5: (No5) | pmet_HMR_3998 [cytosol] + 1.1671e-06 prot_O75356 [extracellular] -> AMP [cytosol] + H+ [cytosol] + Pi [cytosol] | several | - | ENTPD5 | -
HMR_3998No6: (No6) | pmet_HMR_3998 [cytosol] + 3.5935e-06 prot_Q5MY95 [extracellular] -> AMP [cytosol] + H+ [cytosol] + Pi [cytosol] | several | - | ENTPD8 | -
HMR_3998No7: (No7) | pmet_HMR_3998 [cytosol] + 1.1671e-06 prot_Q9Y227 [extracellular] -> AMP [cytosol] + H+ [cytosol] + Pi [cytosol] | several | - | ENTPD4 | -
HMR_3998No8: (No8) | pmet_HMR_3998 [cytosol] + 1.1671e-06 prot_O75354 [extracellular] -> AMP [cytosol] + H+ [cytosol] + Pi [cytosol] | several | - | ENTPD6 | -
arm_HMR_4000: (arm) | ATP -> pmet_HMR_4000 | cytosol | - | GUCY1B1 or GUCY2C or ADCY2 or GUCY2F or ADCY7 or ADCY4 or GUCY2D or ADCY3 or ADCY10 or GUCY1A2 or ADCY8 or NPR2 or ADCY9 or GUCY1A1 or ADCY1 or NPR1 or ADCY5 or ADCY6 | -
HMR_4000No1: (No1) | pmet_HMR_4000 [cytosol] + 9.6787e-06 prot_Q02153 [extracellular] -> cAMP [cytosol] + PPi [cytosol] | several | - | GUCY1B1 | -
arm_HMR_4014: (arm) | cAMP + H2O -> pmet_HMR_4014 | cytosol | - | PDE4A or PDE8A or PDE6C or PDE4C or ENSG00000112541 or PDE8B or PDE4D or PDE1A or PDE1B or PDE11A or PDE6A or PDE6B or IL18BP or PDE5A or PDE6H or PDE3B or PDE1C or PDE6D or PDE9A or PDE7B or PDE3A or PDE4B or PDE6G or PDE2A or PDE7A | -
HMR_4014No1: (No1) | pmet_HMR_4014 [cytosol] + 4.1459e-05 prot_P27815 [extracellular] -> AMP [cytosol] + H+ [cytosol] | several | - | PDE4A | -
HMR_4014No2: (No2) | pmet_HMR_4014 [cytosol] + 4.1459e-05 prot_O60658 [extracellular] -> AMP [cytosol] + H+ [cytosol] | several | - | PDE8A | -
HMR_4014No3: (No3) | pmet_HMR_4014 [cytosol] + 6.3131e-08 prot_P51160 [extracellular] -> AMP [cytosol] + H+ [cytosol] | several | - | PDE6C | -
HMR_4014No4: (No4) | pmet_HMR_4014 [cytosol] + 4.1459e-05 prot_Q08493 [extracellular] -> AMP [cytosol] + H+ [cytosol] | several | - | PDE4C | -
HMR_4014No5: (No5) | pmet_HMR_4014 [cytosol] + 4.8991e-07 prot_Q9Y233 [extracellular] -> AMP [cytosol] + H+ [cytosol] | several | - | ENSG00000112541 | -
HMR_4014No6: (No6) | pmet_HMR_4014 [cytosol] + 4.1459e-05 prot_O95263 [extracellular] -> AMP [cytosol] + H+ [cytosol] | several | - | PDE8B | -
HMR_4014No7: (No7) | pmet_HMR_4014 [cytosol] + 4.1459e-05 prot_Q08499 [extracellular] -> AMP [cytosol] + H+ [cytosol] | several | - | PDE4D | -
HMR_4014No8: (No8) | pmet_HMR_4014 [cytosol] + 4.8991e-07 prot_P54750 [extracellular] -> AMP [cytosol] + H+ [cytosol] | several | - | PDE1A | -
HMR_4014No9: (No9) | pmet_HMR_4014 [cytosol] + 4.8991e-07 prot_Q01064 [extracellular] -> AMP [cytosol] + H+ [cytosol] | several | - | PDE1B | -
HMR_4014No10: (No10) | pmet_HMR_4014 [cytosol] + 4.1459e-05 prot_Q9HCR9 [extracellular] -> AMP [cytosol] + H+ [cytosol] | several | - | PDE11A | -
HMR_4014No11: (No11) | pmet_HMR_4014 [cytosol] + 6.3131e-08 prot_P16499 [extracellular] -> AMP [cytosol] + H+ [cytosol] | several | - | PDE6A | -
HMR_4014No12: (No12) | pmet_HMR_4014 [cytosol] + 6.3131e-08 prot_P35913 [extracellular] -> AMP [cytosol] + H+ [cytosol] | several | - | PDE6B | -
HMR_4014No13: (No13) | pmet_HMR_4014 [cytosol] + 4.1459e-05 prot_O95998 [extracellular] -> AMP [cytosol] + H+ [cytosol] | several | - | IL18BP | -
HMR_4014No14: (No14) | pmet_HMR_4014 [cytosol] + 6.3131e-08 prot_O76074 [extracellular] -> AMP [cytosol] + H+ [cytosol] | several | - | PDE5A | -
HMR_4014No15: (No15) | pmet_HMR_4014 [cytosol] + 6.3131e-08 prot_Q13956 [extracellular] -> AMP [cytosol] + H+ [cytosol] | several | - | PDE6H | -
HMR_4014No16: (No16) | pmet_HMR_4014 [cytosol] + 4.8991e-07 prot_Q13370 [extracellular] -> AMP [cytosol] + H+ [cytosol] | several | - | PDE3B | -
HMR_4014No17: (No17) | pmet_HMR_4014 [cytosol] + 4.8991e-07 prot_Q14123 [extracellular] -> AMP [cytosol] + H+ [cytosol] | several | - | PDE1C | -
HMR_4014No18: (No18) | pmet_HMR_4014 [cytosol] + 4.1459e-05 prot_O43924 [extracellular] -> AMP [cytosol] + H+ [cytosol] | several | - | PDE6D | -
HMR_4014No19: (No19) | pmet_HMR_4014 [cytosol] + 6.3131e-08 prot_O76083 [extracellular] -> AMP [cytosol] + H+ [cytosol] | several | - | PDE9A | -
HMR_4014No20: (No20) | pmet_HMR_4014 [cytosol] + 4.1459e-05 prot_Q9NP56 [extracellular] -> AMP [cytosol] + H+ [cytosol] | several | - | PDE7B | -
HMR_4014No21: (No21) | pmet_HMR_4014 [cytosol] + 4.8991e-07 prot_Q14432 [extracellular] -> AMP [cytosol] + H+ [cytosol] | several | - | PDE3A | -
HMR_4014No22: (No22) | pmet_HMR_4014 [cytosol] + 4.1459e-05 prot_Q07343 [extracellular] -> AMP [cytosol] + H+ [cytosol] | several | - | PDE4B | -
HMR_4014No23: (No23) | pmet_HMR_4014 [cytosol] + 6.3131e-08 prot_P18545 [extracellular] -> AMP [cytosol] + H+ [cytosol] | several | - | PDE6G | -
HMR_4014No24: (No24) | pmet_HMR_4014 [cytosol] + 4.8991e-07 prot_O00408 [extracellular] -> AMP [cytosol] + H+ [cytosol] | several | - | PDE2A | -
HMR_4014No25: (No25) | pmet_HMR_4014 [cytosol] + 4.1459e-05 prot_Q13946 [extracellular] -> AMP [cytosol] + H+ [cytosol] | several | - | PDE7A | -
HMR_4000No2: (No2) | pmet_HMR_4000 [cytosol] + 9.6787e-06 prot_P25092 [extracellular] -> cAMP [cytosol] + PPi [cytosol] | several | - | GUCY2C | -
HMR_4000No3: (No3) | pmet_HMR_4000 [cytosol] + 8.1699e-06 prot_Q08462 [extracellular] -> cAMP [cytosol] + PPi [cytosol] | several | - | ADCY2 | -
HMR_4000No4: (No4) | pmet_HMR_4000 [cytosol] + 9.6787e-06 prot_P51841 [extracellular] -> cAMP [cytosol] + PPi [cytosol] | several | - | GUCY2F | -
HMR_4000No5: (No5) | pmet_HMR_4000 [cytosol] + 8.1699e-06 prot_P51828 [extracellular] -> cAMP [cytosol] + PPi [cytosol] | several | - | ADCY7 | -
HMR_4000No6: (No6) | pmet_HMR_4000 [cytosol] + 8.1699e-06 prot_Q8NFM4 [extracellular] -> cAMP [cytosol] + PPi [cytosol] | several | - | ADCY4 | -
HMR_4000No7: (No7) | pmet_HMR_4000 [cytosol] + 9.6787e-06 prot_Q02846 [extracellular] -> cAMP [cytosol] + PPi [cytosol] | several | - | GUCY2D | -
HMR_4000No8: (No8) | pmet_HMR_4000 [cytosol] + 8.1699e-06 prot_O60266 [extracellular] -> cAMP [cytosol] + PPi [cytosol] | several | - | ADCY3 | -
HMR_4000No9: (No9) | pmet_HMR_4000 [cytosol] + 8.1699e-06 prot_Q96PN6 [extracellular] -> cAMP [cytosol] + PPi [cytosol] | several | - | ADCY10 | -
HMR_4000No10: (No10) | pmet_HMR_4000 [cytosol] + 9.6787e-06 prot_P33402 [extracellular] -> cAMP [cytosol] + PPi [cytosol] | several | - | GUCY1A2 | -
HMR_4000No11: (No11) | pmet_HMR_4000 [cytosol] + 8.1699e-06 prot_P40145 [extracellular] -> cAMP [cytosol] + PPi [cytosol] | several | - | ADCY8 | -
HMR_4000No12: (No12) | pmet_HMR_4000 [cytosol] + 9.6787e-06 prot_P20594 [extracellular] -> cAMP [cytosol] + PPi [cytosol] | several | - | NPR2 | -
HMR_4000No13: (No13) | pmet_HMR_4000 [cytosol] + 8.1699e-06 prot_O60503 [extracellular] -> cAMP [cytosol] + PPi [cytosol] | several | - | ADCY9 | -
HMR_4000No14: (No14) | pmet_HMR_4000 [cytosol] + 9.6787e-06 prot_Q02108 [extracellular] -> cAMP [cytosol] + PPi [cytosol] | several | - | GUCY1A1 | -
HMR_4000No15: (No15) | pmet_HMR_4000 [cytosol] + 8.1699e-06 prot_Q08828 [extracellular] -> cAMP [cytosol] + PPi [cytosol] | several | - | ADCY1 | -
HMR_4000No16: (No16) | pmet_HMR_4000 [cytosol] + 9.6787e-06 prot_P16066 [extracellular] -> cAMP [cytosol] + PPi [cytosol] | several | - | NPR1 | -
HMR_4000No17: (No17) | pmet_HMR_4000 [cytosol] + 8.1699e-06 prot_O95622 [extracellular] -> cAMP [cytosol] + PPi [cytosol] | several | - | ADCY5 | -
HMR_4000No18: (No18) | pmet_HMR_4000 [cytosol] + 8.1699e-06 prot_O43306 [extracellular] -> cAMP [cytosol] + PPi [cytosol] | several | - | ADCY6 | -
arm_HMR_4002: (arm) | 2 ADP -> pmet_HMR_4002 | cytosol | - | AK2 or AK6 or AK1 or AK7 or AK3 or AK5 or AK9 or AK4 or AK8 or TAF9 | -
HMR_4002No1: (No1) | pmet_HMR_4002 [cytosol] + 7.0952e-07 prot_P54819 [extracellular] -> AMP [cytosol] + ATP [cytosol] | several | - | AK2 | -
HMR_4002No2: (No2) | pmet_HMR_4002 [cytosol] + 7.0952e-07 prot_Q9Y3D8 [extracellular] -> AMP [cytosol] + ATP [cytosol] | several | - | AK6 | -
HMR_4002No3: (No3) | pmet_HMR_4002 [cytosol] + 7.0952e-07 prot_P00568 [extracellular] -> AMP [cytosol] + ATP [cytosol] | several | - | AK1 | -
HMR_4002No4: (No4) | pmet_HMR_4002 [cytosol] + 7.0952e-07 prot_Q96M32 [extracellular] -> AMP [cytosol] + ATP [cytosol] | several | - | AK7 | -
HMR_4002No5: (No5) | pmet_HMR_4002 [cytosol] + 2.3742e-06 prot_Q9UIJ7 [extracellular] -> AMP [cytosol] + ATP [cytosol] | several | - | AK3 | -
HMR_4002No6: (No6) | pmet_HMR_4002 [cytosol] + 7.0952e-07 prot_Q9Y6K8 [extracellular] -> AMP [cytosol] + ATP [cytosol] | several | - | AK5 | -
HMR_4002No7: (No7) | pmet_HMR_4002 [cytosol] + 5.5556e-07 prot_Q5TCS8 [extracellular] -> AMP [cytosol] + ATP [cytosol] | several | - | AK9 | -
HMR_4002No8: (No8) | pmet_HMR_4002 [cytosol] + 1.9841e-07 prot_P27144 [extracellular] -> AMP [cytosol] + ATP [cytosol] | several | - | AK4 | -
HMR_4002No9: (No9) | pmet_HMR_4002 [cytosol] + 7.0952e-07 prot_Q96MA6 [extracellular] -> AMP [cytosol] + ATP [cytosol] | several | - | AK8 | -
arm_HMR_4004: (arm) | 2 ADP -> pmet_HMR_4004 | mitochondria | - | AK2 or AK6 or AK1 or AK7 or AK3 or AK5 or AK9 or AK4 or AK8 or TAF9 | -
HMR_4004No1: (No1) | 7.0952e-07 prot_P54819 [extracellular] + pmet_HMR_4004 [mitochondria] -> AMP [mitochondria] + ATP [mitochondria] | several | - | AK2 | -
HMR_4004No2: (No2) | 7.0952e-07 prot_Q9Y3D8 [extracellular] + pmet_HMR_4004 [mitochondria] -> AMP [mitochondria] + ATP [mitochondria] | several | - | AK6 | -
HMR_4004No3: (No3) | 7.0952e-07 prot_P00568 [extracellular] + pmet_HMR_4004 [mitochondria] -> AMP [mitochondria] + ATP [mitochondria] | several | - | AK1 | -
HMR_4004No4: (No4) | 7.0952e-07 prot_Q96M32 [extracellular] + pmet_HMR_4004 [mitochondria] -> AMP [mitochondria] + ATP [mitochondria] | several | - | AK7 | -
HMR_4004No5: (No5) | 2.3742e-06 prot_Q9UIJ7 [extracellular] + pmet_HMR_4004 [mitochondria] -> AMP [mitochondria] + ATP [mitochondria] | several | - | AK3 | -
HMR_4004No6: (No6) | 7.0952e-07 prot_Q9Y6K8 [extracellular] + pmet_HMR_4004 [mitochondria] -> AMP [mitochondria] + ATP [mitochondria] | several | - | AK5 | -
HMR_4004No7: (No7) | 5.5556e-07 prot_Q5TCS8 [extracellular] + pmet_HMR_4004 [mitochondria] -> AMP [mitochondria] + ATP [mitochondria] | several | - | AK9 | -
HMR_4004No8: (No8) | 1.9841e-07 prot_P27144 [extracellular] + pmet_HMR_4004 [mitochondria] -> AMP [mitochondria] + ATP [mitochondria] | several | - | AK4 | -
HMR_4004No9: (No9) | 7.0952e-07 prot_Q96MA6 [extracellular] + pmet_HMR_4004 [mitochondria] -> AMP [mitochondria] + ATP [mitochondria] | several | - | AK8 | -
arm_HMR_4010: (arm) | AMP + H2O -> pmet_HMR_4010 | cytosol | - | ACP3 or NT5C2 or NT5C1A or NT5C3A or NT5C or NT5E or NT5C3B or RBAK or NT5C1B or NT5M | -
HMR_4010No1: (No1) | pmet_HMR_4010 [cytosol] + 5.5556e-06 prot_P15309 [extracellular] -> adenosine [cytosol] + Pi [cytosol] | several | - | ACP3 | -
arm_HMR_4012: (arm) | adenosine + ATP -> pmet_HMR_4012 | cytosol | - | ADK or DCK | -
HMR_4012No1: (No1) | pmet_HMR_4012 [cytosol] + 0.00055556 prot_P55263 [extracellular] -> ADP [cytosol] + AMP [cytosol] + H+ [cytosol] | several | - | ADK | -
HMR_4012No2: (No2) | pmet_HMR_4012 [cytosol] + 0.00069444 prot_P27707 [extracellular] -> ADP [cytosol] + AMP [cytosol] + H+ [cytosol] | several | - | DCK | -
arm_HMR_4481: (arm) | adenosine + H2O -> pmet_HMR_4481 | cytosol | - | ADA2 or ADA | -
HMR_4481No1: (No1) | pmet_HMR_4481 [cytosol] + 1.5432e-06 prot_Q9NZK5 [extracellular] -> inosine [cytosol] + NH3 [cytosol] | several | - | ADA2 | -
HMR_4574No1: (No1) | inosine [cytosol] + Pi [cytosol] + 4.9603e-06 prot_P00491 [extracellular] -> hypoxanthine [cytosol] + ribose-1-phosphate [cytosol] | several | - | PNP | -
HMR_4519No1: (No1) | H2O [cytosol] + hypoxanthine [cytosol] + NAD+ [cytosol] + 9.2593e-06 prot_P47989 [extracellular] -> H+ [cytosol] + NADH [cytosol] + xanthine [cytosol] | several | - | XDH | -
HMR_4646No1: (No1) | H2O [cytosol] + NAD+ [cytosol] + xanthine [cytosol] + 1.5154e-05 prot_P47989 [extracellular] -> H+ [cytosol] + NADH [cytosol] + urate [cytosol] | several | - | XDH | -
arm_HMR_6602: (arm) | H2O2 + urate -> pmet_HMR_6602 | cytosol | - | PRDX6 or EPX or PXDN or PXDNL or LPO | -
HMR_6602No1: (No1) | pmet_HMR_6602 [cytosol] + 2.9026e-07 prot_P30041 [extracellular] -> alloxan [cytosol] + 2 H+ [cytosol] + urea [cytosol] | several | - | PRDX6 | -
arm_HMR_6602_REV: (reversible) (arm) | alloxan + 2 H+ + urea -> pmet_HMR_6602_REV | cytosol | - | PRDX6 or EPX or PXDN or PXDNL or LPO | -
HMR_6602_REVNo1: (reversible) (No1) | 1.3275e-08 prot_P30041 [extracellular] + pmet_HMR_6602_REV [cytosol] -> H2O2 [cytosol] + urate [cytosol] | several | - | PRDX6 | -
HMR_6602_REVNo2: (reversible) (No2) | 2.0425e-05 prot_P11678 [extracellular] + pmet_HMR_6602_REV [cytosol] -> H2O2 [cytosol] + urate [cytosol] | several | - | EPX | -
HMR_6602_REVNo3: (reversible) (No3) | 2.0425e-05 prot_Q92626 [extracellular] + pmet_HMR_6602_REV [cytosol] -> H2O2 [cytosol] + urate [cytosol] | several | - | PXDN | -
HMR_6602_REVNo4: (reversible) (No4) | 2.0425e-05 prot_A1KZ92 [extracellular] + pmet_HMR_6602_REV [cytosol] -> H2O2 [cytosol] + urate [cytosol] | several | - | PXDNL | -
HMR_6602_REVNo5: (reversible) (No5) | 2.0425e-05 prot_P22079 [extracellular] + pmet_HMR_6602_REV [cytosol] -> H2O2 [cytosol] + urate [cytosol] | several | - | LPO | -
HMR_6602No2: (No2) | pmet_HMR_6602 [cytosol] + 4.5314e-05 prot_P11678 [extracellular] -> alloxan [cytosol] + 2 H+ [cytosol] + urea [cytosol] | several | - | EPX | -
HMR_6602No3: (No3) | pmet_HMR_6602 [cytosol] + 4.5314e-05 prot_Q92626 [extracellular] -> alloxan [cytosol] + 2 H+ [cytosol] + urea [cytosol] | several | - | PXDN | -
HMR_6602No4: (No4) | pmet_HMR_6602 [cytosol] + 4.5314e-05 prot_A1KZ92 [extracellular] -> alloxan [cytosol] + 2 H+ [cytosol] + urea [cytosol] | several | - | PXDNL | -
HMR_6602No5: (No5) | pmet_HMR_6602 [cytosol] + 4.5314e-05 prot_P22079 [extracellular] -> alloxan [cytosol] + 2 H+ [cytosol] + urea [cytosol] | several | - | LPO | -
HMR_4649No1: (No1) | H2O [cytosol] + O2 [cytosol] + xanthine [cytosol] + 1.5154e-05 prot_P47989 [extracellular] -> H2O2 [cytosol] + urate [cytosol] | several | - | XDH | -
HMR_4664No1: (No1) | PRPP [cytosol] + xanthine [cytosol] + 9.5785e-05 prot_P00492 [extracellular] -> PPi [cytosol] + xanthosine-5-phosphate [cytosol] | several | - | HPRT1 | -
HMR_4046No1: (No1) | ATP [cytosol] + glutamine [cytosol] + H2O [cytosol] + xanthosine-5-phosphate [cytosol] + 0.00064599 prot_P49915 [extracellular] -> AMP [cytosol] + glutamate [cytosol] + GMP [cytosol] + 2 H+ [cytosol] + PPi [cytosol] | several | - | GMPS | -
arm_HMR_4419: (arm) | GMP + H+ + NADPH -> pmet_HMR_4419 | cytosol | - | GMPR2 or GMPR | -
HMR_4419No1: (No1) | pmet_HMR_4419 [cytosol] + 0.00028011 prot_Q9P2T1 [extracellular] -> IMP [cytosol] + NADP+ [cytosol] + NH3 [cytosol] | several | - | GMPR2 | -
arm_HMR_4040: (arm) | H2O + IMP + NAD+ -> pmet_HMR_4040 | cytosol | - | IMPDH1 or IMPDH2 | -
HMR_4040No1: (No1) | pmet_HMR_4040 [cytosol] + 0.00023148 prot_P20839 [extracellular] -> H+ [cytosol] + NADH [cytosol] + xanthosine-5-phosphate [cytosol] | several | - | IMPDH1 | -
HMR_4453No1: (No1) | ATP [cytosol] + NH3 [cytosol] + xanthosine-5-phosphate [cytosol] + 0.00029773 prot_P49915 [extracellular] -> AMP [cytosol] + GMP [cytosol] + H+ [cytosol] + PPi [cytosol] | several | - | GMPS | -
arm_HMR_4449: (arm) | GMP + H2O -> pmet_HMR_4449 | cytosol | - | ACP3 or NT5C2 or NT5C1A or NT5C3A or NT5C or NT5E or NT5C3B or RBAK or NT5C1B or NT5M | -
HMR_4449No1: (No1) | 9.6117e-07 prot_P15309 [extracellular] + pmet_HMR_4449 [cytosol] -> guanosine [cytosol] + Pi [cytosol] | several | - | ACP3 | -
HMR_4651No1: (No1) | guanosine [cytosol] + Pi [cytosol] + 8.9606e-06 prot_P00491 [extracellular] -> guanine [cytosol] + ribose-1-phosphate [cytosol] | several | - | PNP | -
HMR_4518No1: (No1) | guanine [cytosol] + H2O [cytosol] + 4.2801e-07 prot_Q9Y2T3 [extracellular] -> NH3 [cytosol] + xanthine [cytosol] | several | - | GDA | -
HMR_4663_REVNo1: (reversible) (No1) | ribose-1-phosphate [cytosol] + xanthine [cytosol] + 2.5253e-06 prot_P00491 [extracellular] -> Pi [cytosol] + xanthosine [cytosol] | several | - | PNP | -
HMR_4663No1: (No1) | Pi [cytosol] + xanthosine [cytosol] + 6.9444e-05 prot_P00491 [extracellular] -> ribose-1-phosphate [cytosol] + xanthine [cytosol] | several | - | PNP | -
HMR_4574_REVNo1: (reversible) (No1) | hypoxanthine [cytosol] + ribose-1-phosphate [cytosol] + 2.5253e-06 prot_P00491 [extracellular] -> inosine [cytosol] + Pi [cytosol] | several | - | PNP | -
HMR_4651_REVNo1: (reversible) (No1) | guanine [cytosol] + ribose-1-phosphate [cytosol] + 5.787e-06 prot_P00491 [extracellular] -> guanosine [cytosol] + Pi [cytosol] | several | - | PNP | -
arm_HMR_4603: (arm) | 2-deoxy-D-ribose-1-phosphate + guanine -> pmet_HMR_4603 | cytosol | - | TYMP or PNP | -
HMR_4603No1: (No1) | pmet_HMR_4603 [cytosol] + 3.3875e-05 prot_P19971 [extracellular] -> deoxyguanosine [cytosol] + Pi [cytosol] | several | - | TYMP | -
HMR_4600No1: (No1) | ATP [cytosol] + deoxyguanosine [cytosol] + 9.2593e-05 prot_Q16854 [extracellular] -> ADP [cytosol] + dGMP [cytosol] + H+ [cytosol] | several | - | DGUOK | -
arm_HMR_4602: (arm) | dGMP + H2O -> pmet_HMR_4602 | cytosol | - | ACP3 or NT5C2 or NT5C1A or NT5C3A or NT5C or NT5E or NT5C3B or RBAK or NT5C1B or NT5M | -
HMR_4602No1: (No1) | 9.6117e-07 prot_P15309 [extracellular] + pmet_HMR_4602 [cytosol] -> deoxyguanosine [cytosol] + Pi [cytosol] | several | - | ACP3 | -
arm_HMR_4603_REV: (reversible) (arm) | deoxyguanosine + Pi -> pmet_HMR_4603_REV | cytosol | - | TYMP or PNP | -
HMR_4603_REVNo1: (reversible) (No1) | 3.3875e-05 prot_P19971 [extracellular] + pmet_HMR_4603_REV [cytosol] -> 2-deoxy-D-ribose-1-phosphate [cytosol] + guanine [cytosol] | several | - | TYMP | -
arm_HMR_4695: (arm) | 2-deoxy-D-ribose-1-phosphate + adenine -> pmet_HMR_4695 | cytosol | - | TYMP or PNP | -
HMR_4695No1: (No1) | 3.3875e-05 prot_P19971 [extracellular] + pmet_HMR_4695 [cytosol] -> deoxyadenosine [cytosol] + Pi [cytosol] | several | - | TYMP | -
arm_HMR_4694: (arm) | deoxyadenosine + H2O -> pmet_HMR_4694 | cytosol | - | ADA2 or ADA | -
HMR_4694No1: (No1) | 1.5432e-06 prot_Q9NZK5 [extracellular] + pmet_HMR_4694 [cytosol] -> deoxyinosine [cytosol] + NH3 [cytosol] | several | - | ADA2 | -
arm_HMR_4709_REV: (reversible) (arm) | deoxyinosine + Pi -> pmet_HMR_4709_REV | cytosol | - | TYMP or PNP | -
HMR_4709_REVNo1: (reversible) (No1) | 3.3875e-05 prot_P19971 [extracellular] + pmet_HMR_4709_REV [cytosol] -> 2-deoxy-D-ribose-1-phosphate [cytosol] + hypoxanthine [cytosol] | several | - | TYMP | -
arm_HMR_4709: (arm) | 2-deoxy-D-ribose-1-phosphate + hypoxanthine -> pmet_HMR_4709 | cytosol | - | TYMP or PNP | -
HMR_4709No1: (No1) | 3.3875e-05 prot_P19971 [extracellular] + pmet_HMR_4709 [cytosol] -> deoxyinosine [cytosol] + Pi [cytosol] | several | - | TYMP | -
HMR_4709No2: (No2) | 2.5253e-06 prot_P00491 [extracellular] + pmet_HMR_4709 [cytosol] -> deoxyinosine [cytosol] + Pi [cytosol] | several | - | PNP | -
HMR_4520No1: (No1) | H2O [cytosol] + hypoxanthine [cytosol] + O2 [cytosol] + 9.2593e-06 prot_P47989 [extracellular] -> H2O2 [cytosol] + xanthine [cytosol] | several | - | XDH | -
HMR_4418_REVNo1: (reversible) (No1) | hypoxanthine [cytosol] + PRPP [cytosol] + 3.268e-05 prot_P00492 [extracellular] -> IMP [cytosol] + PPi [cytosol] | several | - | HPRT1 | -
arm_HMR_4042: (arm) | aspartate + GTP + IMP -> pmet_HMR_4042 | cytosol | - | ADSS2 or ADSS1 | -
HMR_4042No1: (No1) | pmet_HMR_4042 [cytosol] + 5.0505e-05 prot_P30520 [extracellular] -> adenylosuccinate [cytosol] + GDP [cytosol] + 2 H+ [cytosol] + Pi [cytosol] | several | - | ADSS2 | -
arm_HMR_4412_REV: (reversible) (arm) | adenylosuccinate -> pmet_HMR_4412_REV | cytosol | - | TNRC6B or ADSL | -
HMR_4412_REVNo1: (reversible) (No1) | 0.00015964 prot_Q9UPQ9 [extracellular] + pmet_HMR_4412_REV [cytosol] -> AMP [cytosol] + fumarate [cytosol] | several | - | TNRC6B | -
arm_HMR_4412: (arm) | AMP + fumarate -> pmet_HMR_4412 | cytosol | - | TNRC6B or ADSL | -
HMR_4412No1: (No1) | pmet_HMR_4412 [cytosol] + 9.5785e-05 prot_Q9UPQ9 [extracellular] -> adenylosuccinate [cytosol] | several | - | TNRC6B | -
HMR_4412No2: (No2) | pmet_HMR_4412 [cytosol] + 9.5785e-05 prot_P30566 [extracellular] -> adenylosuccinate [cytosol] | several | - | ADSL | -
arm_HMR_4812: (arm) | AICAR + fumarate -> pmet_HMR_4812 | cytosol | - | TNRC6B or ADSL | -
HMR_4812No1: (No1) | 9.5785e-05 prot_Q9UPQ9 [extracellular] + pmet_HMR_4812 [cytosol] -> SAICAR [cytosol] | several | - | TNRC6B | -
arm_HMR_4812_REV: (reversible) (arm) | SAICAR -> pmet_HMR_4812_REV | cytosol | - | TNRC6B or ADSL | -
HMR_4812_REVNo1: (reversible) (No1) | 3.11e-06 prot_Q9UPQ9 [extracellular] + pmet_HMR_4812_REV [cytosol] -> AICAR [cytosol] + fumarate [cytosol] | several | - | TNRC6B | -
HMR_4814No1: (No1) | 10-formyl-THF [cytosol] + AICAR [cytosol] + 3.23e-05 prot_P31939 [extracellular] -> FAICAR [cytosol] + THF [cytosol] | several | - | ATIC | -
HMR_4038No1: (No1) | FAICAR [cytosol] + 3.23e-05 prot_P31939 [extracellular] -> H2O [cytosol] + IMP [cytosol] | several | - | ATIC | -
arm_HMR_4417: (arm) | H2O + IMP -> pmet_HMR_4417 | cytosol | - | ACP3 or NT5C2 or NT5C1A or NT5C3A or NT5C or NT5E or NT5C3B or RBAK or NT5C1B or NT5M | -
HMR_4417No1: (No1) | 9.6117e-07 prot_P15309 [extracellular] + pmet_HMR_4417 [cytosol] -> inosine [cytosol] + Pi [cytosol] | several | - | ACP3 | -
HMR_4417No2: (No2) | 9.6117e-07 prot_P49902 [extracellular] + pmet_HMR_4417 [cytosol] -> inosine [cytosol] + Pi [cytosol] | several | - | NT5C2 | -
HMR_4417No3: (No3) | 9.6117e-07 prot_Q9BXI3 [extracellular] + pmet_HMR_4417 [cytosol] -> inosine [cytosol] + Pi [cytosol] | several | - | NT5C1A | -
HMR_4417No4: (No4) | 9.6117e-07 prot_Q9H0P0 [extracellular] + pmet_HMR_4417 [cytosol] -> inosine [cytosol] + Pi [cytosol] | several | - | NT5C3A | -
HMR_4417No5: (No5) | 2.8607e-07 prot_Q8TCD5 [extracellular] + pmet_HMR_4417 [cytosol] -> inosine [cytosol] + Pi [cytosol] | several | - | NT5C | -
HMR_4417No6: (No6) | 9.6117e-07 prot_P21589 [extracellular] + pmet_HMR_4417 [cytosol] -> inosine [cytosol] + Pi [cytosol] | several | - | NT5E | -
HMR_4417No7: (No7) | 9.6117e-07 prot_Q969T7 [extracellular] + pmet_HMR_4417 [cytosol] -> inosine [cytosol] + Pi [cytosol] | several | - | NT5C3B | -
HMR_4417No8: (No8) | 2.8607e-07 prot_Q9NYW8 [extracellular] + pmet_HMR_4417 [cytosol] -> inosine [cytosol] + Pi [cytosol] | several | - | RBAK | -
HMR_4417No9: (No9) | 9.6117e-07 prot_Q96P26 [extracellular] + pmet_HMR_4417 [cytosol] -> inosine [cytosol] + Pi [cytosol] | several | - | NT5C1B | -
HMR_4417No10: (No10) | 2.8607e-07 prot_Q9NPB1 [extracellular] + pmet_HMR_4417 [cytosol] -> inosine [cytosol] + Pi [cytosol] | several | - | NT5M | -
HMR_4418No1: (No1) | IMP [cytosol] + PPi [cytosol] + 0.0073099 prot_P00492 [extracellular] -> hypoxanthine [cytosol] + PRPP [cytosol] | several | - | HPRT1 | -
HMR_4406No1: (No1) | glutamine [cytosol] + H2O [cytosol] + PRPP [cytosol] + 0.011223 prot_Q06203 [extracellular] -> 5-phosphoribosylamine [cytosol] + glutamate [cytosol] + PPi [cytosol] | several | - | PPAT | -
HMR_4799No1: (No1) | 5-phosphoribosylamine [cytosol] + ATP [cytosol] + glycine [cytosol] + 3.7037e-05 prot_P22102 [extracellular] -> ADP [cytosol] + GAR [cytosol] + H+ [cytosol] + Pi [cytosol] | several | - | GART | -
HMR_4085_REVNo1: (reversible) (No1) | adenine [cytosol] + PRPP [cytosol] + 9.9206e-05 prot_P07741 [extracellular] -> AMP [cytosol] + PPi [cytosol] | several | - | APRT | -
HMR_4452_REVNo1: (reversible) (No1) | guanine [cytosol] + PRPP [cytosol] + 1.0893e-05 prot_P00492 [extracellular] -> GMP [cytosol] + PPi [cytosol] | several | - | HPRT1 | -
HMR_4452No1: (No1) | GMP [cytosol] + PPi [cytosol] + 4.7893e-05 prot_P00492 [extracellular] -> guanine [cytosol] + PRPP [cytosol] | several | - | HPRT1 | -
HMR_4020_REVNo1: (reversible) (No1) | ATP [cytosol] + GMP [cytosol] + 1.8519e-07 prot_Q16774 [extracellular] -> ADP [cytosol] + GDP [cytosol] | several | - | GUK1 | -
HMR_4038_REVNo1: (reversible) (No1) | H2O [cytosol] + IMP [cytosol] + 3.23e-05 prot_P31939 [extracellular] -> FAICAR [cytosol] | several | - | ATIC | -
HMR_4814_REVNo1: (reversible) (No1) | FAICAR [cytosol] + THF [cytosol] + 3.23e-05 prot_P31939 [extracellular] -> 10-formyl-THF [cytosol] + AICAR [cytosol] | several | - | ATIC | -
HMR_4812_REVNo2: (reversible) (No2) | 3.11e-06 prot_P30566 [extracellular] + pmet_HMR_4812_REV [cytosol] -> AICAR [cytosol] + fumarate [cytosol] | several | - | ADSL | -
HMR_4812No2: (No2) | 9.5785e-05 prot_P30566 [extracellular] + pmet_HMR_4812 [cytosol] -> SAICAR [cytosol] | several | - | ADSL | -
HMR_4412_REVNo2: (reversible) (No2) | 0.00015964 prot_P30566 [extracellular] + pmet_HMR_4412_REV [cytosol] -> AMP [cytosol] + fumarate [cytosol] | several | - | ADSL | -
HMR_4042No2: (No2) | pmet_HMR_4042 [cytosol] + 5.0505e-05 prot_Q8N142 [extracellular] -> adenylosuccinate [cytosol] + GDP [cytosol] + 2 H+ [cytosol] + Pi [cytosol] | several | - | ADSS1 | -
HMR_4709_REVNo2: (reversible) (No2) | 0.00031211 prot_P00491 [extracellular] + pmet_HMR_4709_REV [cytosol] -> 2-deoxy-D-ribose-1-phosphate [cytosol] + hypoxanthine [cytosol] | several | - | PNP | -
HMR_4694No2: (No2) | 1.5432e-06 prot_P00813 [extracellular] + pmet_HMR_4694 [cytosol] -> deoxyinosine [cytosol] + NH3 [cytosol] | several | - | ADA | -
arm_HMR_4695_REV: (reversible) (arm) | deoxyadenosine + Pi -> pmet_HMR_4695_REV | cytosol | - | TYMP or PNP | -
HMR_4695_REVNo1: (reversible) (No1) | 3.3875e-05 prot_P19971 [extracellular] + pmet_HMR_4695_REV [cytosol] -> 2-deoxy-D-ribose-1-phosphate [cytosol] + adenine [cytosol] | several | - | TYMP | -
HMR_4695_REVNo2: (reversible) (No2) | 2.5253e-06 prot_P00491 [extracellular] + pmet_HMR_4695_REV [cytosol] -> 2-deoxy-D-ribose-1-phosphate [cytosol] + adenine [cytosol] | several | - | PNP | -
HMR_4695No2: (No2) | 2.5253e-06 prot_P00491 [extracellular] + pmet_HMR_4695 [cytosol] -> deoxyadenosine [cytosol] + Pi [cytosol] | several | - | PNP | -
HMR_4603_REVNo2: (reversible) (No2) | 2.5253e-06 prot_P00491 [extracellular] + pmet_HMR_4603_REV [cytosol] -> 2-deoxy-D-ribose-1-phosphate [cytosol] + guanine [cytosol] | several | - | PNP | -
HMR_4602No2: (No2) | 9.6117e-07 prot_P49902 [extracellular] + pmet_HMR_4602 [cytosol] -> deoxyguanosine [cytosol] + Pi [cytosol] | several | - | NT5C2 | -
HMR_4602No3: (No3) | 9.6117e-07 prot_Q9BXI3 [extracellular] + pmet_HMR_4602 [cytosol] -> deoxyguanosine [cytosol] + Pi [cytosol] | several | - | NT5C1A | -
HMR_4602No4: (No4) | 9.6117e-07 prot_Q9H0P0 [extracellular] + pmet_HMR_4602 [cytosol] -> deoxyguanosine [cytosol] + Pi [cytosol] | several | - | NT5C3A | -
HMR_4602No5: (No5) | 2.8607e-07 prot_Q8TCD5 [extracellular] + pmet_HMR_4602 [cytosol] -> deoxyguanosine [cytosol] + Pi [cytosol] | several | - | NT5C | -
HMR_4602No6: (No6) | 9.6117e-07 prot_P21589 [extracellular] + pmet_HMR_4602 [cytosol] -> deoxyguanosine [cytosol] + Pi [cytosol] | several | - | NT5E | -
HMR_4602No7: (No7) | 9.6117e-07 prot_Q969T7 [extracellular] + pmet_HMR_4602 [cytosol] -> deoxyguanosine [cytosol] + Pi [cytosol] | several | - | NT5C3B | -
HMR_4602No8: (No8) | 2.8607e-07 prot_Q9NYW8 [extracellular] + pmet_HMR_4602 [cytosol] -> deoxyguanosine [cytosol] + Pi [cytosol] | several | - | RBAK | -
HMR_4602No9: (No9) | 9.6117e-07 prot_Q96P26 [extracellular] + pmet_HMR_4602 [cytosol] -> deoxyguanosine [cytosol] + Pi [cytosol] | several | - | NT5C1B | -
HMR_4602No10: (No10) | 2.8607e-07 prot_Q9NPB1 [extracellular] + pmet_HMR_4602 [cytosol] -> deoxyguanosine [cytosol] + Pi [cytosol] | several | - | NT5M | -
HMR_5353_REVNo1: (reversible) (No1) | ATP [cytosol] + dGMP [cytosol] + 5.4466e-07 prot_Q16774 [extracellular] -> ADP [cytosol] + dGDP [cytosol] | several | - | GUK1 | -
arm_HMR_4573: (arm) | dGDP + H+ + PEP -> pmet_HMR_4573 | cytosol | - | PKM or PKLR | -
HMR_4573No1: (No1) | 2.3501e-07 prot_P14618 [extracellular] + pmet_HMR_4573 [cytosol] -> dGTP [cytosol] + pyruvate [cytosol] | several | - | PKM | -
arm_HMR_4570: (arm) | ADP + dGTP -> pmet_HMR_4570 | cytosol | - | NME1-NME2 or NME3 or NME4 or NME5 or NME7 or NME6 or NME1 or NME2 | -
HMR_4570No1: (No1) | 1.9841e-07 prot_Q13232 [extracellular] + pmet_HMR_4570 [cytosol] -> ATP [cytosol] + dGDP [cytosol] | several | - | NME3 | -
HMR_5353No1: (No1) | ADP [cytosol] + dGDP [cytosol] + 2.1368e-06 prot_Q16774 [extracellular] -> ATP [cytosol] + dGMP [cytosol] | several | - | GUK1 | -
arm_HMR_4570_REV: (reversible) (arm) | ATP + dGDP -> pmet_HMR_4570_REV | cytosol | - | NME1-NME2 or NME3 or NME4 or NME5 or NME7 or NME6 or NME1 or NME2 | -
HMR_4570_REVNo1: (reversible) (No1) | 1.0522e-06 prot_Q13232 [extracellular] + pmet_HMR_4570_REV [cytosol] -> ADP [cytosol] + dGTP [cytosol] | several | - | NME3 | -
HMR_4570_REVNo2: (reversible) (No2) | 1.0522e-06 prot_O00746 [extracellular] + pmet_HMR_4570_REV [cytosol] -> ADP [cytosol] + dGTP [cytosol] | several | - | NME4 | -
HMR_4570_REVNo3: (reversible) (No3) | 1.0522e-06 prot_P56597 [extracellular] + pmet_HMR_4570_REV [cytosol] -> ADP [cytosol] + dGTP [cytosol] | several | - | NME5 | -
HMR_4570_REVNo4: (reversible) (No4) | 1.0522e-06 prot_Q9Y5B8 [extracellular] + pmet_HMR_4570_REV [cytosol] -> ADP [cytosol] + dGTP [cytosol] | several | - | NME7 | -
HMR_4570_REVNo5: (reversible) (No5) | 1.0522e-06 prot_O75414 [extracellular] + pmet_HMR_4570_REV [cytosol] -> ADP [cytosol] + dGTP [cytosol] | several | - | NME6 | -
HMR_4570_REVNo6: (reversible) (No6) | 1.0522e-06 prot_P15531 [extracellular] + pmet_HMR_4570_REV [cytosol] -> ADP [cytosol] + dGTP [cytosol] | several | - | NME1 | -
HMR_4570_REVNo7: (reversible) (No7) | 1.0522e-06 prot_P22392 [extracellular] + pmet_HMR_4570_REV [cytosol] -> ADP [cytosol] + dGTP [cytosol] | several | - | NME2 | -
HMR_4570No2: (No2) | 1.9841e-07 prot_O00746 [extracellular] + pmet_HMR_4570 [cytosol] -> ATP [cytosol] + dGDP [cytosol] | several | - | NME4 | -
HMR_4570No3: (No3) | 1.9841e-07 prot_P56597 [extracellular] + pmet_HMR_4570 [cytosol] -> ATP [cytosol] + dGDP [cytosol] | several | - | NME5 | -